Reactions with no subsystem in Clostridium tetani E88 (part 2 of 2)
Subsystem of Clostridium tetani E88 (ModelSEED/ProjectNotebooks), a genome-scale metabolic model of Clostridium tetani E88. It holds 330 reactions and 201 genes.

- H2O + 1-Acyl-sn-glycero-3-phosphoglycerol tetradec-7-enoyl <-> H+ + tetradecenoate + Glycerophosphoglycerol in the cytosol. Lysophospholipase L1 (2-acylglycerophosphoglycerol, n-C14:1) (periplasm) (EC 3.1.1.5), encoded by peg_695.
- H2O + 1-Acyl-sn-glycero-3-phosphoglycerol tetradecanoyl <-> H+ + Glycerophosphoglycerol + Myristic acid in the cytosol. Lysophospholipase L1 (2-acylglycerophosphoglycerol, n-C14:0) (periplasm) (EC 3.1.1.5), encoded by peg_695.
- 1-Acyl-sn-glycero-3-phosphoglycerol hexadec-9-enoyl + H2O <-> hexadecenoate + H+ + Glycerophosphoglycerol in the cytosol. Lysophospholipase L1 (2-acylglycerophosphoglycerol, n-C16:1) (periplasm) (EC 3.1.1.5), encoded by peg_695.
- 1,2-Dianteisoheptadecanoyl-sn-glycerol + ATP <-> ADP + 1,2-dianteisoheptadecanoyl-sn-glycerol 3-phosphate in the cytosol. anteisoheptadecanoyl-Diacylglycerol kinase (EC 2.7.1.107), encoded by peg_1809.
- H+ + 5-methyl-3-oxo-hexanoyl-ACP + NADPH <-> NADP + 5-methyl-3-hydroxy-hexanoyl-ACP in the cytosol. 5-methyl-3-oxo-hexanoyl-ACP:NADP+ oxidoreductase (EC 1.1.1.0), encoded by peg_67 or peg_681.
- 5-methyl-3-hydroxy-hexanoyl-ACP <-> 5-methyl-trans-hex-2-enoyl-ACP + H2O in the cytosol. 5-methyl-3-hydroxy-hexanoyl-ACP hydro-lyase (EC 4.2.1.0), encoded by peg_70.
- H+ + NADPH + 5-methyl-trans-hex-2-enoyl-ACP -> 5-methyl-hexanoyl-ACP + NADP in the cytosol. 5-methyl-trans-hex-2-enoyl-ACP:NADP+ oxidoreductase (A-specific) (EC 1.3.1.0), encoded by GAP.
- H+ + 5-methyl-hexanoyl-ACP + Malonyl-acyl-carrierprotein- -> CO2 + 7-methyl-3-oxo-octanoyl-ACP + ACP in the cytosol. 5-methyl-hexanoyl-ACP:malonyl-[acyl-carrier-protein] C-acyltransferase (decarboxylating) (EC 2.3.1.0), encoded by peg_68 and peg_64.
- H+ + NADPH + 7-methyl-3-oxo-octanoyl-ACP <-> NADP + 7-methyl-3-hydroxy-octanoyl-ACP in the cytosol. 7-methyl-3-oxo-octanoyl-ACP:NADP+ oxidoreductase (EC 1.1.1.0), encoded by peg_67 or peg_681.
- 7-methyl-3-hydroxy-octanoyl-ACP <-> 7-methyl-trans-oct-2-enoyl-ACP + H2O in the cytosol. 7-methyl-3-hydroxy-octanoyl-ACP hydro-lyase (EC 4.2.1.0), encoded by peg_70.
- H+ + 7-methyl-trans-oct-2-enoyl-ACP + NADH -> 7-methyl-octanoyl-ACP + NAD in the cytosol. 7-methyl-trans-oct-2-enoyl-ACP:NAD+ oxidoreductase (A-specific) (EC 1.3.1.0), encoded by GAP.
- 7-methyl-octanoyl-ACP + H+ + Malonyl-acyl-carrierprotein- -> CO2 + 9-methyl-3-oxo-decanoyl-ACP + ACP in the cytosol. 7-methyl-octanoyl-ACP:malonyl-[acyl-carrier-protein] C-acyltransferase (decarboxylating) (EC 2.3.1.0), encoded by peg_68 and peg_64.
- H+ + NADPH + 9-methyl-3-oxo-decanoyl-ACP <-> 9-methyl-3-hydroxy-decanoyl-ACP + NADP in the cytosol. 9-methyl-3-oxo-decanoyl-ACP:NADP+ oxidoreductase (EC 1.1.1.0), encoded by peg_67 or peg_681.
- 9-methyl-3-hydroxy-decanoyl-ACP <-> 9-methyl-trans-dec-2-enoyl-ACP + H2O in the cytosol. 9-methyl-3-hydroxy-decanoyl-ACP hydro-lyase (EC 4.2.1.0), encoded by peg_70.
- H+ + 9-methyl-trans-dec-2-enoyl-ACP + NADPH -> 9-methyl-decanoyl-ACP + NADP in the cytosol. 9-methyl-trans-dec-2-enoyl-ACP:NADP+ oxidoreductase (A-specific) (EC 1.3.1.0), encoded by GAP.
- 9-methyl-decanoyl-ACP + H+ + Malonyl-acyl-carrierprotein- -> 11-methyl-3-oxo-dodecanoyl-ACP + CO2 + ACP in the cytosol. 9-methyl-decanoyl-ACP:malonyl-[acyl-carrier-protein] C-acyltransferase (decarboxylating) (EC 2.3.1.0), encoded by peg_68 and peg_64.
- H+ + 11-methyl-3-oxo-dodecanoyl-ACP + NADPH <-> NADP + 11-methyl-3-hydroxy-dodecanoyl-ACP in the cytosol. 11-methyl-3-oxo-dodecanoyl-ACP:NADP+ oxidoreductase (EC 1.1.1.0), encoded by peg_67 or peg_681.
- 11-methyl-3-hydroxy-dodecanoyl-ACP <-> 11-methyl-trans-dodec-2-enoyl-ACP + H2O in the cytosol. 11-methyl-3-hydroxy-dodecanoyl-ACP hydro-lyase (EC 4.2.1.0), encoded by peg_70.
- 11-methyl-trans-dodec-2-enoyl-ACP + H+ + NADPH -> NADP + 11-methyl-dodecanoyl-ACP in the cytosol. 11-methyl-trans-dodec-2-enoyl-ACP:NADP+ oxidoreductase (A-specific) (EC 1.3.1.0), encoded by GAP.
- H+ + Malonyl-acyl-carrierprotein- + 11-methyl-dodecanoyl-ACP -> CO2 + ACP + 13-methyl-3-oxo-tetra-decanoyl-ACP in the cytosol. 11-methyl-dodecanoyl-ACP:malonyl-[acyl-carrier-protein] C-acyltransferase (decarboxylating) (EC 2.3.1.0), encoded by peg_68 and peg_64.
- H+ + NADPH + 13-methyl-3-oxo-tetra-decanoyl-ACP <-> 13-methyl-3-hydroxy-tetra-decanoyl-ACP + NADP in the cytosol. 13-methyl-3-oxo-tetra-decanoyl-ACP:NADP+ oxidoreductase (EC 1.1.1.0), encoded by peg_67 or peg_681.
- 13-methyl-3-hydroxy-tetra-decanoyl-ACP <-> H2O + 13-methyl-trans-tetra-dec-2-enoyl-ACP in the cytosol. 13-methyl-3-hydroxy-tetra-decanoyl-ACP hydro-lyase (EC 4.2.1.0), encoded by peg_70.
- H+ + NADPH + 13-methyl-trans-tetra-dec-2-enoyl-ACP -> 13-methyl-tetra-decanoyl-ACP + NADP in the cytosol. 13-methyl-trans-tetra-dec-2-enoyl-ACP:NADP+ oxidoreductase (A-specific) (EC 1.3.1.0), encoded by GAP.
- 13-methyl-tetra-decanoyl-ACP + H+ + Malonyl-acyl-carrierprotein- -> 15-methyl-3-oxo-hexa-decanoyl-ACP + CO2 + ACP in the cytosol. 13-methyl-tetra-decanoyl-ACP:malonyl-[acyl-carrier-protein] C-acyltransferase (decarboxylating) (EC 2.3.1.0), encoded by peg_68 and peg_64.
- H+ + 15-methyl-3-oxo-hexa-decanoyl-ACP + NADPH <-> 15-methyl-3-hydroxy-hexa-decanoyl-ACP + NADP in the cytosol. 15-methyl-3-oxo-hexa-decanoyl-ACP:NADP+ oxidoreductase (EC 1.1.1.0), encoded by peg_67 or peg_681.
- 15-methyl-3-hydroxy-hexa-decanoyl-ACP <-> 15-methyl-trans-hexa-dec-2-enoyl-ACP + H2O in the cytosol. 15-methyl-3-hydroxy-hexa-decanoyl-ACP hydro-lyase (EC 4.2.1.0), encoded by peg_70.
- 15-methyl-trans-hexa-dec-2-enoyl-ACP + H+ + NADH -> NAD + 15-methyl-hexa-decanoyl-ACP in the cytosol. 15-methyl-trans-hexa-dec-2-enoyl-ACP:NAD+ oxidoreductase (A-specific) (EC 1.3.1.0), encoded by GAP.
- H+ + 4-methyl-3-oxo-hexanoyl-ACP + NADPH <-> 4-methyl-3-hydroxy-hexanoyl-ACP + NADP in the cytosol. 4-methyl-3-oxo-hexanoyl-ACP:NADP+ oxidoreductase (EC 1.1.1.0), encoded by peg_67 or peg_681.
- 4-methyl-3-hydroxy-hexanoyl-ACP <-> 4-methyl-trans-hex-2-enoyl-ACP + H2O in the cytosol. 4-methyl-3-hydroxy-hexanoyl-ACP hydro-lyase (EC 4.2.1.0), encoded by peg_70.
- H+ + 4-methyl-trans-hex-2-enoyl-ACP + NADPH -> 4-methyl-hexanoyl-ACP + NADP in the cytosol. 4-methyl-trans-hex-2-enoyl-ACP:NADP+ oxidoreductase (A-specific) (EC 1.3.1.0), encoded by GAP.
- H+ + 4-methyl-hexanoyl-ACP + Malonyl-acyl-carrierprotein- -> 6-methyl-3-oxo-octanoyl-ACP + CO2 + ACP in the cytosol. 4-methyl-hexanoyl-ACP:malonyl-[acyl-carrier-protein] C-acyltransferase (decarboxylating) (EC 2.3.1.0), encoded by peg_68 and peg_64.
- 6-methyl-3-oxo-octanoyl-ACP + H+ + NADPH <-> NADP + 6-methyl-3-hydroxy-octanoyl-ACP in the cytosol. 6-methyl-3-oxo-octanoyl-ACP:NADP+ oxidoreductase (EC 1.1.1.0), encoded by peg_67 or peg_681.
- 6-methyl-3-hydroxy-octanoyl-ACP <-> 6-methyl-trans-oct-2-enoyl-ACP + H2O in the cytosol. 6-methyl-3-hydroxy-octanoyl-ACP hydro-lyase (EC 4.2.1.0), encoded by peg_70.
- 6-methyl-trans-oct-2-enoyl-ACP + H+ + NADPH -> 6-methyl-octanoyl-ACP + NADP in the cytosol. 6-methyl-trans-oct-2-enoyl-ACP:NADP+ oxidoreductase (A-specific) (EC 1.3.1.0), encoded by GAP.
- 6-methyl-octanoyl-ACP + H+ + Malonyl-acyl-carrierprotein- -> 8-methyl-3-oxo-decanoyl-ACP + CO2 + ACP in the cytosol. 6-methyl-octanoyl-ACP:malonyl-[acyl-carrier-protein] C-acyltransferase (decarboxylating) (EC 2.3.1.0), encoded by peg_68 and peg_64.
- H+ + 8-methyl-3-oxo-decanoyl-ACP + NADPH <-> 8-methyl-3-hydroxy-decanoyl-ACP + NADP in the cytosol. 8-methyl-3-oxo-decanoyl-ACP:NADP+ oxidoreductase (EC 1.1.1.0), encoded by peg_67 or peg_681.
- 8-methyl-3-hydroxy-decanoyl-ACP <-> 8-methyl-trans-dec-2-enoyl-ACP + H2O in the cytosol. 8-methyl-3-hydroxy-decanoyl-ACP hydro-lyase (EC 4.2.1.0), encoded by peg_70.
- H+ + 8-methyl-trans-dec-2-enoyl-ACP + NADPH -> 8-methyl-decanoyl-ACP + NADP in the cytosol. 8-methyl-trans-dec-2-enoyl-ACP:NADP+ oxidoreductase (A-specific) (EC 1.3.1.0), encoded by GAP.
- H+ + 8-methyl-decanoyl-ACP + Malonyl-acyl-carrierprotein- -> CO2 + 10-methyl-3-oxo-dodecanoyl-ACP + ACP in the cytosol. 8-methyl-decanoyl-ACP:malonyl-[acyl-carrier-protein] C-acyltransferase (decarboxylating) (EC 2.3.1.0), encoded by peg_68 and peg_64.
- H+ + NADPH + 10-methyl-3-oxo-dodecanoyl-ACP <-> 10-methyl-3-hydroxy-dodecanoyl-ACP + NADP in the cytosol. 10-methyl-3-oxo-dodecanoyl-ACP:NADP+ oxidoreductase (EC 1.1.1.0), encoded by peg_67 or peg_681.
- 10-methyl-3-hydroxy-dodecanoyl-ACP <-> H2O + 10-methyl-trans-dodec-2-enoyl-ACP in the cytosol. 10-methyl-3-hydroxy-dodecanoyl-ACP hydro-lyase (EC 4.2.1.0), encoded by peg_70.
- H+ + NADPH + 10-methyl-trans-dodec-2-enoyl-ACP -> NADP + 10-methyl-dodecanoyl-ACP in the cytosol. 10-methyl-trans-dodec-2-enoyl-ACP:NADP+ oxidoreductase (A-specific) (EC 1.3.1.0), encoded by GAP.
- H+ + Malonyl-acyl-carrierprotein- + 10-methyl-dodecanoyl-ACP -> CO2 + 12-methyl-3-oxo-tetra-decanoyl-ACP + ACP in the cytosol. 10-methyl-dodecanoyl-ACP:malonyl-[acyl-carrier-protein] C-acyltransferase (decarboxylating) (EC 2.3.1.0), encoded by peg_68 and peg_64.
- H+ + NADPH + 12-methyl-3-oxo-tetra-decanoyl-ACP <-> 12-methyl-3-hydroxy-tetra-decanoyl-ACP + NADP in the cytosol. 12-methyl-3-oxo-tetra-decanoyl-ACP:NADP+ oxidoreductase (EC 1.1.1.0), encoded by peg_67 or peg_681.
- 12-methyl-3-hydroxy-tetra-decanoyl-ACP <-> 12-methyl-trans-tetra-dec-2-enoyl-ACP + H2O in the cytosol. 12-methyl-3-hydroxy-tetra-decanoyl-ACP hydro-lyase (EC 4.2.1.0), encoded by peg_70.
- H+ + NADPH + 12-methyl-trans-tetra-dec-2-enoyl-ACP -> NADP + 12-methyl-tetra-decanoyl-ACP in the cytosol. 12-methyl-trans-tetra-dec-2-enoyl-ACP:NADP+ oxidoreductase (A-specific) (EC 1.3.1.0), encoded by GAP.
- H+ + Malonyl-acyl-carrierprotein- + 12-methyl-tetra-decanoyl-ACP -> CO2 + 14-methyl-3-oxo-hexa-decanoyl-ACP + ACP in the cytosol. 12-methyl-tetra-decanoyl-ACP:malonyl-[acyl-carrier-protein] C-acyltransferase (decarboxylating) (EC 2.3.1.0), encoded by peg_68 and peg_64.
- H+ + NADPH + 14-methyl-3-oxo-hexa-decanoyl-ACP <-> 14-methyl-3-hydroxy-hexa-decanoyl-ACP + NADP in the cytosol. 14-methyl-3-oxo-hexa-decanoyl-ACP:NADP+ oxidoreductase (EC 1.1.1.0), encoded by peg_67 or peg_681.
- 14-methyl-3-hydroxy-hexa-decanoyl-ACP <-> H2O + 14-methyl-trans-hexa-dec-2-enoyl-ACP in the cytosol. 14-methyl-3-hydroxy-hexa-decanoyl-ACP hydro-lyase (EC 4.2.1.0), encoded by peg_70.
- H+ + NADH + 14-methyl-trans-hexa-dec-2-enoyl-ACP -> NAD + 14-methyl-hexa-decanoyl-ACP in the cytosol. 14-methyl-trans-hexa-dec-2-enoyl-ACP:NAD+ oxidoreductase (A-specific) (EC 1.3.1.0), encoded by GAP.
- S-Adenosyl-L-methionine + Cobalt-precorrin 2 <-> Cobalt-precorrin 3 + S-Adenosyl-homocysteine + H+ in the cytosol. S-adenosyl-L-methionine:cobalt-factor-II C20-methyltransferase (EC 2.1.1.151), encoded by peg_622.
- D-mannose-6-phosphate <-> D-fructose-6-phosphate in the cytosol. D-Mannose-6-phosphate ketol-isomerase (EC 5.3.1.8), encoded by peg_264.
- D-glucose-6-phosphate <-> D-fructose-6-phosphate in the cytosol. D-Glucose-6-phosphate ketol-isomerase (EC 5.3.1.9), encoded by peg_2158.
- 2 H+ + Nitrate -> H2O + Nitrite in the cytosol. rxn00574, spontaneous (no gene).
- H+ + L-2-Lysophosphatidylethanolamine + H2O -> ocdca_C18H35O2 + Glycerophosphoethanolamine in the cytosol. Lysophospholipase L1 (2-acylglycerophosphoethanolamine, n-C18:0) (periplasm), encoded by peg_695.
- 24 UDP-N-acetylglucosamine + Anteisopentadecanoyllipoteichoic acid (n=24), linked, unsubstituted <-> 24 UDP + Anteisopentadecanoyllipoteichoic acid (n=24), linked, N-acetyl-D-glucosamine in the cytosol. anteisopentadecanoyl-lipoteichoic acid synthesis (n=24), linked, N-acetylglucosamine substituted (EC 2.7.8.-), encoded by peg_237.
- Isopentadecanoyllipoteichoic acid (n=24), linked, unsubstituted + 24 UDP-N-acetylglucosamine <-> Isopentadecanoyllipoteichoic acid (n=24), linked, N-acetyl-D-glucosamine + 24 UDP in the cytosol. isopentadecanoyl-lipoteichoic acid synthesis (n=24), linked, N-acetylglucosamine substituted (EC 2.7.8.-), encoded by peg_237.
- 24 UDP-N-acetylglucosamine + Isotetradecanoyllipoteichoic acid (n=24), linked, unsubstituted <-> 24 UDP + Isotetradecanoyllipoteichoic acid (n=24), linked, N-acetyl-D-glucosamine in the cytosol. isotetradecanoyl-lipoteichoic acid synthesis (n=24), linked, N-acetylglucosamine substituted (EC 2.7.8.-), encoded by peg_237.
- dATP + GMP <-> dADP + GDP in the cytosol. guanylate kinase (GMP:dATP), encoded by peg_1070.
- Isohexadecanoyllipoteichoic acid (n=24), linked, unsubstituted + 24 UDP-N-acetylglucosamine <-> 24 UDP + Isohexadecanoyllipoteichoic acid (n=24), linked, N-acetyl-D-glucosamine in the cytosol. isohexadecanoyl-lipoteichoic acid synthesis (n=24), linked, N-acetylglucosamine substituted (EC 2.7.8.-), encoded by peg_237.
- 24 UDP-glucose + Isotetradecanoyllipoteichoic acid (n=24), linked, unsubstituted <-> 24 UDP + Isotetradecanoyllipoteichoic acid (n=24), linked, glucose substituted in the cytosol. isotetradecanoyl-lipoteichoic acid synthesis (n=24), linked, glucose substituted (EC 2.4.1.52), encoded by peg_2023.
- H2O + Glycerone-phosphate -> Glycerone + H+ + Phosphate in the cytosol. Glycerone phosphate phosphohydrolase (alkaline optimum) (EC 3.1.3.1, 3.1.3.2), encoded by peg_551.
- 24 UDP-N-acetylglucosamine + Myristoyllipoteichoic acid (n=24), linked, unsubstituted <-> 24 UDP + Myristoyllipoteichoic acid (n=24), linked, N-acetyl-D-glucosamine in the cytosol. myristoyl-lipoteichoic acid synthesis (n=24), linked, N-acetylglucosamine substituted (EC 2.7.8.-), encoded by peg_237.
- 24 UDP-N-acetylglucosamine + Palmitoyllipoteichoic acid (n=24), linked, unsubstituted <-> 24 UDP + Palmitoyllipoteichoic acid (n=24), linked, N-acetyl-D-glucosamine in the cytosol. palmitoyl-lipoteichoic acid synthesis (n=24), linked, N-acetylglucosamine substituted (EC 2.7.8.-), encoded by peg_237.
- Isohexadecanoyllipoteichoic acid (n=24), linked, unsubstituted + 24 UDP-glucose <-> Isohexadecanoyllipoteichoic acid (n=24), linked, glucose substituted + 24 UDP in the cytosol. isohexadecanoyl-lipoteichoic acid synthesis (n=24), linked, glucose substituted (EC 2.4.1.52), encoded by peg_2023.
- 24 UDP-glucose + Anteisopentadecanoyllipoteichoic acid (n=24), linked, unsubstituted <-> 24 UDP + Anteisopentadecanoyllipoteichoic acid (n=24), linked, glucose substituted in the cytosol. anteisopentadecanoyl-lipoteichoic acid synthesis (n=24), linked, glucose substituted (EC 2.4.1.52), encoded by peg_2023.
- Isopentadecanoyllipoteichoic acid (n=24), linked, unsubstituted + 24 UDP-glucose <-> 24 UDP + Isopentadecanoyllipoteichoic acid (n=24), linked, glucose substituted in the cytosol. isopentadecanoyl-lipoteichoic acid synthesis (n=24), linked, glucose substituted (EC 2.4.1.52), encoded by peg_2023.
- NAD + 3-Hydroxyisobutyrate <-> 3-Oxo-2-methylpropanoate + H+ + NADH in the cytosol. 3-Hydroxy-2-methylpropanoate:NAD+ oxidoreductase (EC 1.1.1.31), encoded by peg_2174.
- NAD + Dihydrolipoamide <-> H+ + NADH + Lipoamide in the cytosol. Dihydrolipoamide:NAD+ oxidoreductase (EC 1.8.1.4), encoded by peg_1833.
- 30 UDP-glucose + H2O + 30 UDP-N-acetyl-D-galactosamine <-> 30 UDP + 30 UMP + tcam in the cytosol. TECA4S, encoded by INITIAL.
- N-Acetyl-beta-D-mannosaminyl-1,4-N-acetyl-D- glucosaminyldiphosphoundecaprenol + 45 CDPglycerol <-> 45 CMP + Prenol-45n teichoic acid in the cytosol. CDP-glycerol:poly(glycerophosphate) glycerophosphotransferase (EC 2.7.8.12), encoded by INITIAL.
- 45 UDP-glucose + Prenol-45n teichoic acid <-> 45 UDP + Prenol-45n teichoic acid-glucose substituted in the cytosol. Poly(glycerol-phosphate) alpha-glucosyltransferase (EC 2.4.1.52), encoded by peg_2023.
- 45 D-Alanine + Prenol-45n teichoic acid + 45 ATP -> 45 PPi + 45 AMP + Prenol-45n teichoic acid-alanine substituted in the cytosol. D-alanine-poly(phosphoribitol) ligase (EC 6.1.1.13), encoded by INITIAL.
- 4-Hydroxy-L-glutamate + 2-Oxoglutarate <-> 4-Hydroxy-2-oxoglutarate + L-Glutamate in the cytosol. 4-Hydroxy-L-glutamate:2-oxoglutarate aminotransferase (EC 2.6.1.23), encoded by peg_574 or peg_1145 or peg_1159 or peg_1989.
- 10-Formyltetrahydrofolate + ATP + L-Glutamate -> ADP + H+ + Phosphate + 10-Formyl-THF-L-glutamate in the cytosol. 10-Formyltetrahydrofolate:L-glutamate ligase (ADP-forming) (EC 6.3.2.12, 6.3.2.17), encoded by peg_2064.
- 0.7723 Glycine + 0.3526 L-Threonine + 0.4928 L-Glutamine + 0.6555 L-Leucine + 0.1546 L-Histidine + 0.5107 L-Isoleucine + 0.5807 L-Valine + 0.2801 L-Aspartate + 0.6114 L-Lysine + 0.5051 L-Alanine + 0.1028 L-Tryptophan + 0.3329 L-Phenylalanine + 0.2097 L-Tyrosine + 0.3041 L-Proline + 0.2801 L-Asparagine + 0.4928 L-Glutamate + 0.4091 L-Serine + 0.1073 L-Cysteine + 0.3653 L-Arginine + 0.2145 L-Methionine <-> Protein in the cytosol. Protein synthesis (B. subtilis), encoded by peg_2331 and peg_2330 and peg_2493 and peg_2335 and peg_2577 and peg_2610 and peg_2334 and peg_2576 and peg_2333 and peg_2332 and peg_80 and peg_923 and peg_840 and peg_2050 and peg_2490 and peg_2405 and peg_2327 and peg_2329 and peg_2604 and peg_2043 and peg_1074 and peg_2042 and peg_850 and peg_2203 and peg_1113 and peg_2048 and peg_2323 and peg_1750 and peg_2322 and peg_2487 and peg_175 and peg_2321 and peg_2486 and peg_136 and peg_2360 and peg_2636 and peg_1104 and peg_2314 and peg_2358 and peg_2633 and peg_49 and peg_2319 and peg_2638 and peg_144 and peg_2197 and peg_2313 and peg_2632 and peg_2631 and peg_262 and peg_2630 and peg_20 and peg_2349 and peg_2348 and peg_2623 and peg_2149 and peg_2629 and peg_2628 and peg_2627 and peg_2626 and peg_2341 and peg_2065 and peg_2340 and peg_2383 and peg_2148 and peg_2345 and peg_2344 and peg_2382 and peg_1844 and peg_2339 and peg_191 and peg_2338 and peg_2337 and peg_1968 and peg_1846.
- H2O + ala-L-glu-L <-> L-Alanine + L-Glutamate in the cytosol. aminopeptidase, encoded by peg_2078 or peg_1422 or peg_2324 or peg_1669.
- 2 L-Glutamine + Hydrogenobyrinate + H2O + 2 ATP <-> 2 ADP + PPi + Hydrogenobyrinate diamide + 2 L-Glutamate in the cytosol. Hydrogenobyrinate  <=> Hydrogenobyrinate a,c diamide, encoded by peg_618.
- H2O + gly-glu-L <-> Glycine + L-Glutamate in the cytosol. aminopeptidase, encoded by peg_2078 or peg_1422 or peg_2324 or peg_1669.
- H2O + L-alanylglycine <-> Glycine + L-Alanine in the cytosol. aminopeptidase (EC 3.4.13.18), encoded by peg_2078 or peg_1422 or peg_2324 or peg_1669.
- gly-asn-L + H2O <-> Glycine + L-Asparagine in the cytosol. aminopeptidase, encoded by peg_2078 or peg_1422 or peg_2324 or peg_1669.
- Gly-Gln + H2O <-> Glycine + L-Glutamine in the cytosol. aminopeptidase (EC 3.4.13.18), encoded by peg_2078 or peg_1422 or peg_2324 or peg_1669.
- H2O + Gly-Leu <-> Glycine + L-Leucine in the cytosol. Gly-Leu aminopeptidase (EC 3.4.11.2), encoded by peg_2078 or peg_1422 or peg_2324 or peg_1669.
- H2O + Gly-Phe <-> Glycine + L-Phenylalanine in the cytosol. Gly-Phe aminopeptidase (EC 3.4.11.2), encoded by peg_2078 or peg_1422 or peg_2324 or peg_1669.
- H2O + Gly-Tyr <-> Glycine + L-Tyrosine in the cytosol. Gly-Try aminopeptidase (EC 3.4.11.2), encoded by peg_2078 or peg_1422 or peg_2324 or peg_1669.
- Gly-Cys + H2O <-> Glycine + L-Cysteine in the cytosol. Gly-Cys aminopeptidase (EC 3.4.11.2), encoded by peg_2078 or peg_1422 or peg_2324 or peg_1669.
- gly-asp-L + H2O <-> Glycine + L-Aspartate in the cytosol. aminopeptidase (EC 3.4.13.18), encoded by peg_2078 or peg_1422 or peg_2324 or peg_1669.
- Gly-Met + H2O <-> Glycine + L-Methionine in the cytosol. aminopeptidase (EC 3.4.13.18), encoded by peg_2078 or peg_1422 or peg_2324 or peg_1669.
- Aminoacetaldehyde + NAD + H2O <-> Glycine + 2 H+ + NADH in the cytosol. aldehyde dehydrogenase (aminoacetaldehyde, NAD), encoded by peg_2268.
- H+ + H2O + met-L-ala-L <-> L-Alanine + L-Methionine in the cytosol. aminopeptidase, encoded by peg_2078 or peg_1422 or peg_2324 or peg_1669.
- Ala-His + H2O <-> L-Histidine + L-Alanine in the cytosol. aminopeptidase (EC 3.4.13.18), encoded by peg_2078 or peg_1422 or peg_2324 or peg_1669.
- Ala-Leu + H2O <-> L-Leucine + L-Alanine in the cytosol. aminopeptidase (EC 3.4.13.18), encoded by peg_2078 or peg_1422 or peg_2324 or peg_1669.
- ala-L-Thr-L + H2O <-> L-Threonine + L-Alanine in the cytosol. aminopeptidase, encoded by peg_2078 or peg_1422 or peg_2324 or peg_1669.
- H2O + N-Acetylmuramoyl-Ala <-> N-Acetyl-D-muramoate + L-Alanine in the cytosol. N-Acetylmuramoyl-Ala amidohydrolase (EC 3.5.1.28), encoded by peg_430 or peg_190.
- Ala-Gln + H2O <-> L-Glutamine + L-Alanine in the cytosol. aminopeptidase (EC 3.4.13.18), encoded by peg_2078 or peg_1422 or peg_2324 or peg_1669.
- H2O + ala-L-asp-L <-> L-Aspartate + L-Alanine in the cytosol. aminopeptidase (EC 3.4.13.18), encoded by peg_2078 or peg_1422 or peg_2324 or peg_1669.
- L-Tyrosine + 1-deoxy-D-xylulose5-phosphate + ATP + L-Cysteine -> PPi + 4-Hydroxy-benzylalcohol + CO2 + H2O + 4-Methyl-5--2-phosphoethyl-thiazole + L-Alanine + AMP in the cytosol. thiazole phosphate synthesis, encoded by peg_918 or peg_1565 or peg_1301 or peg_1564 or peg_1205 or peg_1566.
- trdrd + H2S2O3 + O-Acetyl-L-serine <-> trdox + Acetate + Sulfite + L-Cysteine in the cytosol. cysteine synthase (Thiosulfate) (EC 2.5.1.47, 2.5.1.49), encoded by peg_1192.
- Citrate <-> Oxaloacetate + Acetate in the cytosol. Citrate oxaloacetate-lyase ((pro-3S)-CH2COO- -->acetate) (EC 4.1.3.6), encoded by peg_2217 or peg_2216 or peg_2304 or peg_2303.
- Isopentenyldiphosphate + pendp -> all-trans-Hexaprenyl diphosphate + PPi in the cytosol. PPTT (EC 2.5.1.-, 2.5.1.33), encoded by peg_1409 or peg_896.
- all-trans-Hexaprenyl diphosphate + Isopentenyldiphosphate -> all-trans-Heptaprenyl diphosphate + PPi in the cytosol. trans-hexaprenyltranstransferase (EC 2.5.1.-, 2.5.1.30), encoded by peg_1409 or peg_896.
- Isopentenyldiphosphate + all-trans-Heptaprenyl diphosphate -> PPi + Farnesylfarnesylgeraniol in the cytosol. rxn12008 (EC 2.5.1.-), encoded by peg_1409.
- H+ + hexadecanoyl-acp + Malonyl-acyl-carrierprotein- -> CO2 + ACP + 3-Oxooctodecanoyl-ACP in the cytosol. 3-Oxooctodecanoyl-ACP:malonyl-[acyl-carrier-protein] C-acyltransferase (decarboxylating) (EC 2.3.1.0), encoded by peg_68 and peg_64.
- H+ + NADPH + 3-Oxooctodecanoyl-ACP <-> 3-Hydroxyoctodecanoyl-ACP + NADP in the cytosol. 3-Hydroxyoctodecanoyl-ACP:NADP+ oxidoreductase (EC 1.1.1.0), encoded by peg_67 or peg_681.
- 3-Hydroxyoctodecanoyl-ACP <-> H2O + trans-Octodec-2-enoyl-ACP in the cytosol. trans-Octodec-2-enoyl-ACP hydro-lyase (EC 4.2.1.0), encoded by peg_70.
- 5-Hydroxyisourate + H2O -> (S)(+)-Allantoin_C4H6N4O3 + CO2 in the cytosol. rxn04133, spontaneous (no gene).
- 5-Hydroxyisourate + H2O -> (R)-Allantoin + CO2 in the cytosol. rxn04132, spontaneous (no gene).
- ATP + H2CO3 + AIR -> ADP + H+ + Phosphate + 5'-Phosphoribosyl-4-carboxy-5-aminoimidazole in the cytosol. NCAIR synthetase and NCAIR mutase, encoded by peg_1758.
- H+ + 8-methyl-nonanoyl-ACP + Malonyl-acyl-carrierprotein- -> CO2 + ACP + 10-methyl-3-oxo-undecanoyl-ACP in the cytosol. 8-methyl-nonanoyl-ACP:malonyl-[acyl-carrier-protein] C-acyltransferase (decarboxylating) (EC 2.3.1.0), encoded by peg_68 and peg_64.
- H+ + NADPH + 10-methyl-3-oxo-undecanoyl-ACP <-> NADP + 10-methyl-3-hydroxy-undecanoyl-ACP in the cytosol. 10-methyl-3-oxo-undecanoyl-ACP:NADP+ oxidoreductase (EC 1.1.1.0), encoded by peg_67 or peg_681.
- 10-methyl-3-hydroxy-undecanoyl-ACP <-> H2O + 10-methyl-trans-undec-2-enoyl-ACP in the cytosol. 10-methyl-3-hydroxy-undecanoyl-ACP hydro-lyase (EC 4.2.1.0), encoded by peg_70.
- H+ + Malonyl-acyl-carrierprotein- + 12-methyl-tridecanoyl-ACP -> CO2 + 14-methyl-3-oxo-pentadecanoyl-ACP + ACP in the cytosol. 12-methyl-tridecanoyl-ACP:malonyl-[acyl-carrier-protein] C-acyltransferase (decarboxylating) (EC 2.3.1.0), encoded by peg_68 and peg_64.
- H+ + NADPH + 14-methyl-3-oxo-pentadecanoyl-ACP <-> NADP + 14-methyl-3-hydroxy-pentadecanoyl-ACP in the cytosol. 14-methyl-3-oxo-pentadecanoyl-ACP:NADP+ oxidoreductase (EC 1.1.1.0), encoded by peg_67 or peg_681.
- 14-methyl-3-hydroxy-pentadecanoyl-ACP <-> 14-methyl-trans-pentadec-2-enoyl-ACP + H2O in the cytosol. 14-methyl-3-hydroxy-pentadecanoyl-ACP hydro-lyase (EC 4.2.1.0), encoded by peg_70.
- 10-methyl-undecanoyl-ACP + H+ + Malonyl-acyl-carrierprotein- -> CO2 + 12-methyl-3-oxo-tridecanoyl-ACP + ACP in the cytosol. 10-methyl-undecanoyl-ACP:malonyl-[acyl-carrier-protein] C-acyltransferase (decarboxylating) (EC 2.3.1.0), encoded by peg_68 and peg_64.
- H+ + NADPH + 12-methyl-3-oxo-tridecanoyl-ACP <-> 12-methyl-3-hydroxy-tridecanoyl-ACP + NADP in the cytosol. 12-methyl-3-oxo-tridecanoyl-ACP:NADP+ oxidoreductase (EC 1.1.1.0), encoded by peg_67 or peg_681.
- 12-methyl-3-hydroxy-tridecanoyl-ACP <-> 12-methyl-trans-tridec-2-enoyl-ACP + H2O in the cytosol. 12-methyl-3-hydroxy-tridecanoyl-ACP hydro-lyase (EC 4.2.1.0), encoded by peg_70.
- H+ + Malonyl-acyl-carrierprotein- + 6-methyl-heptanoyl-ACP -> 8-methyl-3-oxo-nonanoyl-ACP + CO2 + ACP in the cytosol. 6-methyl-heptanoyl-ACP:malonyl-[acyl-carrier-protein] C-acyltransferase (decarboxylating) (EC 2.3.1.0), encoded by peg_68 and peg_64.
- H+ + 8-methyl-3-oxo-nonanoyl-ACP + NADPH <-> NADP + 8-methyl-3-hydroxy-nonanoyl-ACP in the cytosol. 8-methyl-3-oxo-nonanoyl-ACP:NADP+ oxidoreductase (EC 1.1.1.0), encoded by peg_67 or peg_681.
- 8-methyl-3-hydroxy-nonanoyl-ACP <-> H2O + 8-methyl-trans-non-2-enoyl-ACP in the cytosol. 8-methyl-3-hydroxy-nonanoyl-ACP hydro-lyase (EC 4.2.1.0), encoded by peg_70.
- 4-methyl-pentanoyl-ACP + H+ + Malonyl-acyl-carrierprotein- -> 6-methyl-3-oxo-heptanoyl-ACP + CO2 + ACP in the cytosol. 4-methyl-pentanoyl-ACP:malonyl-[acyl-carrier-protein] C-acyltransferase (decarboxylating) (EC 2.3.1.0), encoded by peg_68 and peg_64.
- H+ + 6-methyl-3-oxo-heptanoyl-ACP + NADPH <-> NADP + 6-methyl-3-hydroxy-heptanoyl-ACP in the cytosol. 6-methyl-3-oxo-heptanoyl-ACP:NADP+ oxidoreductase (EC 1.1.1.0), encoded by peg_67 or peg_681.
- 6-methyl-3-hydroxy-heptanoyl-ACP <-> H2O + 6-methyl-trans-hept-2-enoyl-ACP in the cytosol. 6-methyl-3-hydroxy-heptanoyl-ACP hydro-lyase (EC 4.2.1.0), encoded by peg_70.
- 2 Isobutyryl-CoA + O2 -> 2 Methacrylyl-CoA + 2 H2O in the cytosol. 2-Methylpropanoyl-CoA:oxygen 2,3-oxidoreductase (EC 1.3.99.2), encoded by peg_2177 or peg_1865 or peg_391 or peg_598.
- H+ + 2-C-methyl-D-erythritol2-4-cyclodiphosphate + NADH -> NAD + 1-Hydroxy-2-methyl-2-butenyl 4-diphosphate + H2O in the cytosol. MECDPDH, encoded by peg_1122.
- 0.8807 TTP + 0.884 dATP + 0.6684 dCTP + 0.6692 dGTP <-> 3.1023 PPi + DNA in the cytosol. DNA synthesis, encoded by peg_154 or peg_45 or peg_1098 or peg_1582 or peg_1581 or peg_2389 or peg_51 or peg_1123 or peg_1365 or peg_32 or peg_1111 or peg_1364 or peg_31 or peg_60 or peg_2151 or peg_1072 or peg_2150 or peg_1800 or peg_1502 or peg_2239 or peg_29 or peg_28.
- 0.6331 UTP + 0.5853 CTP + 0.9496 GTP + 0.7706 ATP <-> 2.9386 PPi + mRNA in the cytosol. mRNA synthesis, encoded by peg_2320 or peg_220 or peg_1096 or peg_289 or peg_1059 or peg_1103 or peg_1125 or peg_2346 or peg_1300 or peg_2380 or peg_920 or peg_749 or peg_1799 or peg_2347.
- Fumarate + 2-Demethylmenaquinol 8 <-> 2-Demethylmenaquinone 8 + Succinate in the cytosol. fumarate reductase (EC 1.3.99.1), encoded by peg_1330 or peg_694 or peg_1650 or peg_1358.
- Menaquinol 8 + Fumarate <-> Menaquinone 8 + Succinate in the cytosol. fumarate reductase (EC 1.3.99.1), encoded by peg_1330 or peg_694 or peg_1650 or peg_1358.
- S-Dihydroorotate + Menaquinone 8 -> Orotate + Menaquinol 8 in the cytosol. dihydroorotic acid (menaquinone-8) (EC 1.3.3.1), encoded by peg_2137 or peg_806 or peg_807 or peg_2138.
- H2O + DKDI -> H+ + DKH in the cytosol. rxn03931 (EC 3.7.1.-), encoded by peg_418.
- DKH + ATP <-> ADP + DKHP in the cytosol. ATP:5-dehydro-2-deoxy-D-gluconate 6-phosphotransferase, encoded by peg_416 and peg_417.
- H+ + (2E)-Tetradecenoyl-CoA + NADH -> NAD + Myristoyl-CoA in the cytosol. acyl-CoA dehydrogenase (tetradecanoyl-CoA), encoded by peg_1231 or peg_1868.
- (2E)-Dodecenoyl-CoA + H+ + NADH -> NAD + Lauroyl-CoA in the cytosol. acyl-CoA dehydrogenase (dodecanoyl-CoA), encoded by peg_1231 or peg_1868.
- H+ + (2E)-Decenoyl-CoA + NADH -> Decanoyl-CoA + NAD in the cytosol. acyl-CoA dehydrogenase (decanoyl-CoA), encoded by peg_1231 or peg_1868.
- H+ + (2E)-Octenoyl-CoA + NADH -> Octanoyl-CoA + NAD in the cytosol. acyl-CoA dehydrogenase (octanoyl-CoA), encoded by peg_1231 or peg_1868.
- Dethiobiotin + S-Adenosyl-L-methionine + S -> 5'-Deoxyadenosine + H+ + BIOT + L-Methionine in the cytosol. Biotin synthase (EC 2.8.1.6), encoded by peg_88.
- gly-pro-L + H2O -> Glycine + H+ + L-Proline in the cytosol. aminopeptidase, encoded by peg_2078 or peg_1422 or peg_2324 or peg_1669.
- TTP + NAD <-> dTDP + NADP in the cytosol. NAD kinase (dTTP) (EC 2.7.1.23), encoded by peg_1405.
- H+ + NADH + (2E)-Hexadecenoyl-CoA -> NAD + Palmitoyl-CoA in the cytosol. acyl-CoA dehydrogenase (hexadecanoyl-CoA), encoded by peg_1231 or peg_1868.
- NAD + Glyoxalate + H2O <-> 2 H+ + NADH + Oxalate in the cytosol. aldehyde dehydrogenase (glyoxylate, NAD), encoded by peg_2268.
- H2O2 + trdrd -> trdox + 2 H2O in the cytosol. hydrogen peroxide reductase (thioredoxin) (EC 1.11.1.-), encoded by peg_2298.
- 24 UDP-glucose + Myristoyllipoteichoic acid (n=24), linked, unsubstituted <-> 24 UDP + Myristoyllipoteichoic acid (n=24), linked, glucose substituted in the cytosol. myristoyl-lipoteichoic acid synthesis (n=24), linked, glucose substituted (EC 2.4.1.52), encoded by peg_2023.
- 24 UDP-glucose + Palmitoyllipoteichoic acid (n=24), linked, unsubstituted <-> 24 UDP + Palmitoyllipoteichoic acid (n=24), linked, glucose substituted in the cytosol. palmitoyl-lipoteichoic acid synthesis (n=24), linked, glucose substituted (EC 2.4.1.52), encoded by peg_2023.
- H+ + Triphosphate + AMP <-> ADP + PPi in the cytosol. adenylate kinase (Inorganic triphosphate), encoded by peg_2325.
- 1,2-Dianteisoheptadecanoyl-sn-glycerol + UDP-glucose <-> UDP + Monoglucosyl-1,2 dianteisoheptadecanoylglycerol in the cytosol. anteisoheptadecanoyl-UDP-glucosyltransferase (monoglucosyl), encoded by INITIAL.
- UDP-glucose + Monoglucosyl-1,2 dianteisoheptadecanoylglycerol <-> Diglucosyl-1,2 dianteisoheptadecanoylglycerol + UDP in the cytosol. anteisoheptadecanoyl-UDP-glucosyltransferase (diglucosyl), encoded by INITIAL.
- Diglucosyl-1,2 dianteisoheptadecanoylglycerol + 24 CDPglycerol <-> 24 CMP + Anteisoheptadecanoyllipoteichoic acid (n=24), linked, unsubstituted in the cytosol. anteisoheptadecanoyl-lipoteichoic acid synthesis (n=24), linked, unsubstituted (EC 2.7.8.12), encoded by INITIAL.
- Anteisoheptadecanoyllipoteichoic acid (n=24), linked, unsubstituted + 24 UDP-N-acetylglucosamine <-> 24 UDP + Anteisoheptadecanoyllipoteichoic acid (n=24), linked, N-acetyl-D-glucosamine in the cytosol. anteisoheptadecanoyl-lipoteichoic acid synthesis (n=24), linked, N-acetylglucosamine substituted (EC 2.7.8.-), encoded by peg_237.
- Anteisoheptadecanoyllipoteichoic acid (n=24), linked, unsubstituted + 24 UDP-glucose <-> 24 UDP + Anteisoheptadecanoyllipoteichoic acid (n=24), linked, glucose substituted in the cytosol. anteisoheptadecanoyl-lipoteichoic acid synthesis (n=24), linked, glucose substituted (EC 2.4.1.52), encoded by peg_2023.
- 24 D-Alanine + Anteisoheptadecanoyllipoteichoic acid (n=24), linked, unsubstituted + 24 ATP -> Anteisoheptadecanoyllipoteichoic acid (n=24), linked, D-alanine substituted + 24 PPi + 24 AMP in the cytosol. anteisoheptadecanoyl-lipoteichoic acid synthesis (n=24), unlinked, D-alanine substituted, encoded by INITIAL.
- UDP-glucose + 1,2-Diisoheptadecanoyl-sn-glycerol <-> UDP + Monoglucosyl-1,2 diisoheptadecanoylglycerol in the cytosol. isoheptadecanoyl-UDP-glucosyltransferase (monoglucosyl), encoded by INITIAL.
- UDP-glucose + Monoglucosyl-1,2 diisoheptadecanoylglycerol <-> Diglucosyl-1,2 diisoheptadecanoylglycerol + UDP in the cytosol. isoheptadecanoyl-UDP-glucosyltransferase (diglucosyl), encoded by INITIAL.
- Diglucosyl-1,2 diisoheptadecanoylglycerol + 24 CDPglycerol <-> 24 CMP + Isoheptadecanoyllipoteichoic acid (n=24), linked, unsubstituted in the cytosol. isoheptadecanoyl-lipoteichoic acid synthesis (n=24), linked, unsubstituted (EC 2.7.8.12), encoded by INITIAL.
- Isoheptadecanoyllipoteichoic acid (n=24), linked, unsubstituted + 24 UDP-N-acetylglucosamine <-> 24 UDP + Isoheptadecanoyllipoteichoic acid (n=24), linked, N-acetyl-D-glucosamine in the cytosol. isoheptadecanoyl-lipoteichoic acid synthesis (n=24), linked, N-acetylglucosamine substituted (EC 2.7.8.-), encoded by peg_237.
- Isoheptadecanoyllipoteichoic acid (n=24), linked, unsubstituted + 24 D-Alanine + 24 ATP -> 24 PPi + Isoheptadecanoyllipoteichoic acid (n=24), linked, D-alanine substituted + 24 AMP in the cytosol. isoheptadecanoyl-lipoteichoic acid synthesis (n=24), unlinked, D-alanine substituted, encoded by INITIAL.
- Isoheptadecanoyllipoteichoic acid (n=24), linked, unsubstituted + 24 UDP-glucose <-> 24 UDP + Isoheptadecanoyllipoteichoic acid (n=24), linked, glucose substituted in the cytosol. isoheptadecanoyl-lipoteichoic acid synthesis (n=24), linked, glucose substituted (EC 2.4.1.52), encoded by peg_2023.
- UDP-glucose + 1,2-Diacyl-sn-glycerol dioctadecanoyl <-> Monoglucosyl-1,2 distearoylglycerol + UDP in the cytosol. stearoyl-UDP-glucosyltransferase (monoglucosyl), encoded by INITIAL.
- Monoglucosyl-1,2 distearoylglycerol + UDP-glucose <-> UDP + Diglucosyl-1,2 distearoylglycerol in the cytosol. stearoyl-UDP-glucosyltransferase (diglucosyl), encoded by INITIAL.
- 24 CDPglycerol + Diglucosyl-1,2 distearoylglycerol <-> 24 CMP + Stearoyllipoteichoic acid (n=24), linked, unsubstituted in the cytosol. stearoyl-lipoteichoic acid synthesis (n=24), linked, unsubstituted (EC 2.7.8.12), encoded by INITIAL.
- 24 D-Alanine + Stearoyllipoteichoic acid (n=24), linked, unsubstituted + 24 ATP -> 24 PPi + Stearoyllipoteichoic acid (n=24), linked, D-alanine substituted + 24 AMP in the cytosol. stearoyl-lipoteichoic acid synthesis (n=24), unlinked, D-alanine substituted, encoded by INITIAL.
- Stearoyllipoteichoic acid (n=24), linked, unsubstituted + 24 UDP-glucose <-> 24 UDP + Stearoyllipoteichoic acid (n=24), linked, glucose substituted in the cytosol. stearoyl-lipoteichoic acid synthesis (n=24), linked, glucose substituted (EC 2.4.1.52), encoded by peg_2023.
- Stearoyllipoteichoic acid (n=24), linked, unsubstituted + 24 UDP-N-acetylglucosamine <-> 24 UDP + Stearoyllipoteichoic acid (n=24), linked, N-acetyl-D-glucosamine in the cytosol. stearoyl-lipoteichoic acid synthesis (n=24), linked, N-acetylglucosamine substituted (EC 2.7.8.-), encoded by peg_237.
- H+ + Reducedferredoxin + CO2 + Acetyl-CoA <-> Pyruvate + Oxidizedferredoxin + CoA in the cytosol. rxn05938 (EC 1.2.7.1), encoded by peg_2273 or peg_1558 or peg_1018 or peg_2272 or peg_2271 or peg_2270.
- 2-Methylbutyryl-CoA + FAD <-> FADH2 + Tiglyl-CoA in the cytosol. (S)-2-methylbutanoyl-CoA:acceptor 2,3-oxidoreductase (EC 1.3.99.12), encoded by GAP.
- O2 + 2 2-Methylbutyryl-CoA -> 2 H2O + 2 Tiglyl-CoA in the cytosol. (S)-2-methylbutanoyl-CoA:oxygen 2,3-oxidoreductase (EC 1.3.99.2), encoded by peg_1231 or peg_2177 or peg_1865 or peg_391 or peg_598 or peg_1868.
- H+ + L-2-Lysophosphatidylethanolamine + H2O -> ocdca + Glycerophosphoethanolamine in the cytosol. Lysophospholipase L1 (2-acylglycerophosphoethanolamine, n-C18:0) (periplasm) (EC 3.1.1.5), encoded by peg_695.
- Carboxybiotin-carboxyl-carrier protein + Acetyl-CoA <-> Holo-[carboxylase] + Malonyl-CoA in the cytosol. Acetyl-CoA:carbon-dioxide ligase (ADP-forming) (EC 6.4.1.2), encoded by peg_72.
- Holo-[carboxylase] + ATP + H2CO3 <-> ADP + H+ + Phosphate + Carboxybiotin-carboxyl-carrier protein in the cytosol. biotin-carboxyl-carrier-protein:carbon-dioxide ligase (ADP-forming) (EC 6.3.4.14), encoded by peg_69 and peg_735 and peg_71.